Glycerolipid metabolism in Nitrosospira multiformis (strain ATCC 25196 / NCIMB 11849)
Subsystem of Path2Models BMID000000140615, a genome-scale metabolic model of Nitrosospira multiformis (strain ATCC 25196 / NCIMB 11849). It holds 6 reactions and 6 genes.
The model assigns no subsystems; reactions are grouped by the KEGG pathway of their KEGG reaction, so a group may be only a fragment of its pathway. Arrows are two-way because the pipeline did not curate directions.

reaction | equation | compartment | EC | gene rule | PMID
triacylglycerol acylhydrolase | H2O + a triacylglycerol <=> H(+) + 1,2-diacyl-sn-glycerol + fatty acid anion | intracellular | 3.1.1.3, 3.1.1.34, 3.1.1.79 | Nmul_A0873 | -
1,2-diacyl-sn-glycerol acylhydrolase | H2O + 1,2-diacyl-sn-glycerol <=> H(+) + a monoacylglycerol + fatty acid anion | intracellular | 3.1.1.-, 3.1.1.3, 3.1.1.79 | Nmul_A0873 | -
acyl-CoA:1,2-diacyl-sn-glycerol O-acyltransferase | CoA + a triacylglycerol <=> acyl-CoA + 1,2-diacyl-sn-glycerol | intracellular | 2.3.1.20 | Nmul_A0873 | -
acyl-CoA:1-acyl-sn-glycerol-3-phosphate 2-O-acyltransferase | a 1,2-diacylglycerol-3-phosphate + CoA <=> 1-acyl-sn-glycerol 3-phosphate + acyl-CoA | intracellular | 2.3.1.51 | Nmul_A0207 or Nmul_A0548 | -
acyl-CoA:sn-glycerol-3-phosphate 1-O-acyltransferase | CoA + 1-acyl-sn-glycerol 3-phosphate <=> acyl-CoA + sn-glycerol 3-phosphate(2-) | intracellular | 2.3.1.15 | Nmul_A1071 or Nmul_A2062 | -
ATP:glycerone phosphotransferase | H(+) + ADP + glycerone phosphate <=> ATP + glycerone | intracellular | 2.7.1.29 | Nmul_A2726 | -

Genes: Nmul_A0873, Nmul_A0207, Nmul_A0548, Nmul_A1071, Nmul_A2062, Nmul_A2726